Path2Models BMID000000141106: Biosynthesis of ansamycins
Organism: Shewanella woodyi (strain ATCC 51908 / MS32)
1 reaction and 1 gene.
The model assigns no subsystems; reactions are grouped by the KEGG pathway of their KEGG reaction, so a group may be only a fragment of its pathway. Arrows are two-way because the pipeline did not curate directions.

reaction | equation | compartment | EC | gene rule | PMID
sedoheptulose-7-phosphate:D-glyceraldehyde-3-phosphate glycolaldehydetransferase | sedoheptulose 7-phosphate(2-) + 1-deoxy-1-imino-D-erythrose 4-phosphate ⇌ 3-amino-3-deoxy-D-fructose 6-phosphate + D-ribose 5-phosphate | intracellular | 2.2.1.-, 2.2.1.1 | Swoo_0876 | -